# phospholipid biosynthesis CL(15:0cyclo/16:0/15:0cyclo/16:1(9Z)) (PW001096)

Organism: Escherichia coli K-12 MG1655
Source: ECMDB

## Reactions of these enzymes among the pathway's metabolites
1. Dihydroxyacetone phosphate + Hydrogen Ion + NADPH => NADP + Glycerol 3-phosphate; enzyme: Glycerol-3-phosphate dehydrogenase [NAD(P)+] (gpsA)
2. DG(19:1(9Z)/18:1(9Z)/0:0) + Hydrogen Ion + Cytidine triphosphate => Pyrophosphate + CDP-DG(19:1(9Z)/18:1(9Z)); enzyme: Phosphatidate cytidylyltransferase (cdsA)
3. CDP-DG(19:1(9Z)/18:1(9Z)) + Glycerol 3-phosphate => Hydrogen Ion + Cytidine monophosphate + PGP(18:1(9Z)/18:1(9Z)); enzyme: CDP-diacylglycerol--glycerol-3-phosphate 3-phosphatidyltransferase (pgsA)
4. CDP-DG(19:1(9Z)/18:1(9Z)) + Glycerol 3-phosphate => PGP(16:0/16:0) + Cytidine monophosphate + Hydrogen Ion; enzyme: CDP-diacylglycerol--glycerol-3-phosphate 3-phosphatidyltransferase (pgsA)
5. PGP(16:0/16:0) + Water => PG(15:0/16:1) + Phosphate; enzyme: Phosphatidylglycerophosphatase A (pgpA), Phosphatidylglycerophosphatase B (pgpB)
6. PS(16:0/16:0) + Hydrogen Ion => PE(16:0/15:0) + Carbon dioxide; enzyme: Phosphatidylserine decarboxylase proenzyme (psd)
7. PS(16:0/16:0) + Hydrogen Ion => PE(15:0/16:0) + Carbon dioxide; enzyme: Phosphatidylserine decarboxylase proenzyme (psd)

## Proteins
1-acyl-sn-glycerol-3-phosphate acyltransferase (plsC, b3018, P26647); Acyl carrier protein (acpP, b1094, P0A6A8); CDP-diacylglycerol--glycerol-3-phosphate 3-phosphatidyltransferase (pgsA, b1912, P0ABF8); CDP-diacylglycerol--serine O-phosphatidyltransferase (pssA, b2585, P23830); Cardiolipin synthase C (clsC, b1046, P75919); Glycerol-3-phosphate acyltransferase (plsB, b4041, P0A7A7); Glycerol-3-phosphate dehydrogenase [NAD(P)+] (gpsA, b3608, P0A6S7); Phosphatidate cytidylyltransferase (cdsA, b0175, P0ABG1); Phosphatidylglycerophosphatase A (pgpA, b0418, P18200); Phosphatidylglycerophosphatase B (pgpB, b1278, P0A924); Phosphatidylserine decarboxylase proenzyme (psd, b4160, P0A8K1)

## Metabolites
CDP-DG(15:0cyclo/16:0); CDP-DG(19:1(9Z)/18:1(9Z)); CL(15:0cyclo/16:0/15:0cyclo/16:1(9Z)); Carbon dioxide; Coenzyme A; Cytidine monophosphate; Cytidine triphosphate; DG(15:0cyclo/16:0/0:0); DG(19:1(9Z)/18:1(9Z)/0:0); Dihydroxyacetone phosphate; Ethanolamine; Glycerol 3-phosphate; Hydrogen ion; L-Serine; LPA(18:1(9Z)/0:0); NADP; NADPH; Octadecenoyl-CoA (N-C18:1CoA); PE(15:0/16:0); PE(16:0/15:0); PG(15:0/16:1); PGP(16:0/16:0); PGP(18:1(9Z)/18:1(9Z)); PS(16:0/16:0); PS(19:iso/18:1(9Z)); Phosphate; Pyrophosphate; Stearoyl-CoA; Water